SRR9206028.asm1 (Gibbons-Lab/2021_microbiome_course_data): Pyrimidine metabolism
Organism: an organism or community that the file does not name
21 reactions and 8 genes.
The model file names no subsystems; reactions are grouped by the subsystem or pathway that their identifiers have in BiGG, VMH, KEGG or MetaCyc, so a group may be only a fragment of its pathway.

- DATP + Uridine -> DADP + H+ + UMP in the cytosol. DATP:uridine 5'-phosphotransferase (EC 2.7.1.48), encoded by k141_18_62.
- DCMP + H2O + H+ -> DUMP + Ammonium in the cytosol. DCMP deaminase (EC 3.5.4.12), encoded by k141_28_38 or k141_33_31.
- DGTP + Uridine -> DGDP + H+ + UMP in the cytosol. DGTP:uridine 5'-phosphotransferase (EC 2.7.1.48), encoded by k141_18_62.
- 5,6-dihydrouracil + H2O -> N-Carbamoyl-beta-alanine + H+ in the cytosol. Dihydropyrimidinase (EC 3.5.2.2), encoded by k141_60_62.
- N-Carbamoyl-beta-alanine + H2O + 2 H+ -> Beta-Alanine + CO2 + Ammonium in the cytosol. Beta-ureidopropionase (EC 3.5.1.6), encoded by k141_55_26.
- DTTP + Uridine -> DTDP + H+ + UMP in the cytosol. DTTP:uridine 5'-phosphotransferase (EC 2.7.1.48), encoded by k141_18_62.
- Cytosine + Alpha-D-Ribose 1-phosphate <-> Cytidine + Phosphate in the cytosol. Pyrimidine-nucleoside phosphorylase (cytosine) (EC 2.4.2.2), no gene assigned.
- Cytidine + DATP -> CMP + DADP + H+ in the cytosol. DATP:cytidine 5'-phosphotransferase (EC 2.7.1.48), encoded by k141_18_62.
- Cytidine + DCTP -> CMP + DCDP + H+ in the cytosol. DCTP:cytidine 5'-phosphotransferase (EC 2.7.1.48), encoded by k141_18_62.
- Cytidine + DGTP -> CMP + DGDP + H+ in the cytosol. DGTP:cytidine 5'-phosphotransferase (EC 2.7.1.48), encoded by k141_18_62.
- Cytidine + DTTP -> CMP + DTDP + H+ in the cytosol. DTTP:cytidine 5'-phosphotransferase (EC 2.7.1.48), encoded by k141_18_62.
- Cytidine + DUTP <-> CMP + DUDP + H+ in the cytosol. DUTP:cytidine 5'-phosphotransferase (EC 2.7.1.48), encoded by k141_18_62.
- Cytidine + ITP -> CMP + H+ + IDP in the cytosol. ITP:cytidine 5'-phosphotransferase (EC 2.7.1.48), encoded by k141_18_62 or k141_60_10.
- H+ + IDP + Phosphoenolpyruvate -> ITP + Pyruvate in the cytosol. Pyruvate kinase(5) (EC 2.7.1.40), encoded by k141_18_293.
- ITP + Uridine -> H+ + IDP + UMP in the cytosol. Uridine kinase (ITP:Uridine) (EC 2.7.1.48), encoded by k141_18_62 or k141_60_10.
- Cytidine + UTP -> CMP + H+ + UDP in the cytosol. UTP:cytidine 5'-phosphotransferase (EC 2.7.1.48), encoded by k141_18_62.
- CTP + Reduced FMN -> DCTP + FMN C17H19N4O9P + H2O in the cytosol. RNTR3_2, encoded by k141_48_28.
- DCTP + Uridine -> DCDP + H+ + UMP in the cytosol. DCTP:uridine 5'-phosphotransferase (EC 2.7.1.48), encoded by k141_18_62.
- Reduced FMN + UTP -> DUTP + FMN C17H19N4O9P + H2O in the cytosol. RNTR4_2, encoded by k141_48_28.
- DUTP + Uridine -> DUDP + H+ + UMP in the cytosol. DUTP:uridine 5'-phosphotransferase (EC 2.7.1.48), encoded by k141_18_62.
- Uridine + UTP -> H+ + UDP + UMP in the cytosol. UTP:uridine 5'-phosphotransferase (EC 2.7.1.48), encoded by k141_18_62.